One subsystem of Reed2003 - Genome-scale metabolic network of Escherichia coli (iJR904) (BioSystemsUM/MEWpy), a genome-scale metabolic model of Escherichia coli str. K-12 substr. MG1655: 3 reactions and 3 genes.
The model file names no subsystems; reactions are grouped by the subsystem or pathway that their identifiers have in BiGG, VMH, KEGG or MetaCyc, so a group may be only a fragment of its pathway.

- L-Serine + 5,6,7,8-Tetrahydrofolate => Glycine + H2O + 5,10-Methylenetetrahydrofolate in the cytosol. glycine hydroxymethyltransferase, encoded by glyA.
- L-Threonine <=> Acetaldehyde + Glycine in the cytosol. Threonine Aldolase, encoded by ltaE or glyA.
- L-2-Amino-3-oxobutanoate + CoA => Acetyl-CoA + Glycine in the cytosol. glycine C-acetyltransferase (irreversible), encoded by kbl.

Genes: glyA, kbl, ltaE

Subsystem: Glycine, serine, alanine, and threonine metabolism